Methane metabolism in an organism that the file does not name
Subsystem of eciSM966_batch (ecModels, model), a genome-scale metabolic model of an organism that the file does not name. It holds 21 reactions and 10 genes.

reaction | equation | compartment | EC | gene rule | PMID
methanol:hydrogen-peroxide oxidoreductase (arm) | hydrogen peroxide + methanol -> pmet_r_0163 | cytoplasm | - | CTA1 or CTT1 | -
methanol:hydrogen-peroxide oxidoreductase (No1) | 3.268e-10 prot_W0TDG7 + pmet_r_0163 -> formaldehyde + 2 H2O | cytoplasm | - | CTA1 | -
methanol:hydrogen-peroxide oxidoreductase (No2) | 3.268e-10 prot_W0TDD2 + pmet_r_0163 -> formaldehyde + 2 H2O | cytoplasm | - | CTT1 | -
H+[c]+NADPH[c]+oxygen[c]+trimethylamine[c]<=>H2O[c]+NADP(+)[c]+trimethylamine N-oxide[c] | H+ + NADPH + oxygen + trimethylamine -> H2O + NADP(+) + trimethylamine N-oxide | cytoplasm | 1.14.13.8 | FMO1 or YUC8 or fmo1 or fmo1 | -
H+[c]+NADPH[c]+oxygen[c]+trimethylamine[c]<=>H2O[c]+NADP(+)[c]+trimethylamine N-oxide[c] (reversible) | H2O + NADP(+) + trimethylamine N-oxide -> H+ + NADPH + oxygen + trimethylamine | cytoplasm | 1.14.13.8 | FMO1 or YUC8 or fmo1 or fmo1 | -
S-Formylglutathione hydrolase (No1) | H2O + S-formylglutathione + 9.7466e-06 prot_W0TD40 -> formate + glutathione + H+ | cytoplasm | - | KLMA_50082 | -
D-Fructose-1,6-bisphosphate 1-phosphohydrolase (No1) | D-fructose 1,6-bisphosphate + H2O + 5.6689e-05 prot_W0TF96 -> D-fructose 6-phosphate + 4 H+ + phosphate | cytoplasm | - | FBP1 | -
D-fructose-1,6-bisphosphate D-glyceraldehyde-3-phosphate-lyase (glycerone-phosphate-forming) (No1) | D-glyceraldehyde 3-phosphate + dihydroxyacetone phosphate + 4 H+ + 2.2046e-05 prot_W0T9W3 -> D-fructose 1,6-bisphosphate | cytoplasm | - | FBA1 | -
D-fructose-1,6-bisphosphate D-glyceraldehyde-3-phosphate-lyase (glycerone-phosphate-forming) (reversible) (No1) | D-fructose 1,6-bisphosphate + 6.0386e-06 prot_W0T9W3 -> D-glyceraldehyde 3-phosphate + dihydroxyacetone phosphate + 4 H+ | cytoplasm | - | FBA1 | -
S-(hydroxymethyl)glutathione dehydrogenase (arm) | NAD + S-(hydroxymethyl)glutathione -> pmet_r_0167 | cytoplasm | - | SFA1 or adh | -
S-(hydroxymethyl)glutathione dehydrogenase (No1) | 1.2346e-05 prot_W0TFU0 + pmet_r_0167 -> NADH + S-formylglutathione | cytoplasm | - | SFA1 | -
S-(hydroxymethyl)glutathione dehydrogenase (reversible) (arm) | NADH + S-formylglutathione -> pmet_r_0167_REV | cytoplasm | - | SFA1 or adh | -
S-(hydroxymethyl)glutathione dehydrogenase (reversible) (No1) | 8.0515e-06 prot_W0TFU0 + pmet_r_0167_REV -> NAD + S-(hydroxymethyl)glutathione | cytoplasm | - | SFA1 | -
S-(hydroxymethyl)glutathione dehydrogenase (reversible) (No2) | 8.0515e-06 prot_W0TC93 + pmet_r_0167_REV -> NAD + S-(hydroxymethyl)glutathione | cytoplasm | - | adh | -
S-(hydroxymethyl)glutathione dehydrogenase (No2) | 1.2346e-05 prot_W0TC93 + pmet_r_0167 -> NADH + S-formylglutathione | cytoplasm | - | adh | -
S-(hydroxymethyl)glutathione dehydrogenase (arm) | NAD + S-(hydroxymethyl)glutathione -> pmet_r_0168 | mitochondrion | - | SFA1 or adh | -
S-(hydroxymethyl)glutathione dehydrogenase (No1) | 1.2346e-05 prot_W0TFU0 [cytoplasm] + pmet_r_0168 [mitochondrion] -> NADH [mitochondrion] + S-formylglutathione [mitochondrion] | several | - | SFA1 | -
S-(hydroxymethyl)glutathione dehydrogenase (reversible) (arm) | NADH + S-formylglutathione -> pmet_r_0168_REV | mitochondrion | - | SFA1 or adh | -
S-(hydroxymethyl)glutathione dehydrogenase (reversible) (No1) | 8.0515e-06 prot_W0TFU0 [cytoplasm] + pmet_r_0168_REV [mitochondrion] -> NAD [mitochondrion] + S-(hydroxymethyl)glutathione [mitochondrion] | several | - | SFA1 | -
S-(hydroxymethyl)glutathione dehydrogenase (reversible) (No2) | 8.0515e-06 prot_W0TC93 [cytoplasm] + pmet_r_0168_REV [mitochondrion] -> NAD [mitochondrion] + S-(hydroxymethyl)glutathione [mitochondrion] | several | - | adh | -
S-(hydroxymethyl)glutathione dehydrogenase (No2) | 1.2346e-05 prot_W0TC93 [cytoplasm] + pmet_r_0168 [mitochondrion] -> NADH [mitochondrion] + S-formylglutathione [mitochondrion] | several | - | adh | -